Sulfur cycle - Spiractinospora alimapuensis
KEGG pathway saiu01320
Organism: Spiractinospora alimapuensis (Prokaryotes > Bacteria > Actinomycetota > Spiractinospora)
Genes are placed on KEGG's reference pathway by orthology. The organism may not use every step.
Class: Pathway map

Assimilatory sulfate reduction, sulfate => H2S (module M00176, partly present):
(1) Sulfate => Adenylyl sulfate. ATP + Sulfate <=> Diphosphate + Adenylyl sulfate (R00529, EC 2.7.7.4). Catalysed by sulfate adenylyltransferase subunit 1: J4H86_21775; sulfate adenylyltransferase subunit 2: cysD (J4H86_21770); sulfate adenylyltransferase: cysC (J4H86_21790).
(2) Adenylyl sulfate => 3'-Phosphoadenylyl sulfate. Reaction R00509. No gene is listed for this step.
(3) 3'-Phosphoadenylyl sulfate => Sulfite. Thioredoxin + 3'-Phosphoadenylyl sulfate <=> Thioredoxin disulfide + Sulfite + Adenosine 3',5'-bisphosphate (R02021, EC 1.8.4.8). Catalysed by phosphoadenosine phosphosulfate reductase: J4H86_00790.
(4) Sulfite => Hydrogen sulfide. Hydrogen sulfide + 6 Oxidized ferredoxin + 3 H2O <=> Sulfite + 6 Reduced ferredoxin + 6 H+ (R00859, EC 1.8.7.1). Catalysed by sulfite reductase (ferredoxin): J4H86_00800.
